Taurine and hypotaurine metabolism in Xanthomonas axonopodis pv. citrumelo F1
Subsystem of Path2Models BMID000000140225, a genome-scale metabolic model of Xanthomonas axonopodis pv. citrumelo F1. It holds 4 reactions and 8 genes.
The model assigns no subsystems; reactions are grouped by the KEGG pathway of their KEGG reaction, so a group may be only a fragment of its pathway. Arrows are two-way because the pipeline did not curate directions.

- H2O + NAD(+) + L-glutamate <-> H(+) + NADH(2-) + NH4(+) + 2-oxoglutarate in the intracellular. L-glutamate:NAD+ oxidoreductase (deaminating) (EC 1.4.1.2, 1.4.1.3, 1.4.1.4), encoded by XACM_2474 or XACM_0034 or XACM_0035.
- CO(2) + ammonioacetaldehyde + succinate(2-) + HSO(3)(-) <-> 2-oxoglutarate + taurine + dioxygen in the intracellular. Taurine, 2-oxoglutarate:O2 oxidoreductase (sulfite-forming) (EC 1.14.11.17), encoded by XACM_0828.
- taurine + (5-L-Glutamyl)-peptide <-> a peptide + 5-Glutamyl-taurine in the intracellular. (5-L-glutamyl)-peptide:taurine 5-glutamyltransferase (EC 2.3.2.2), encoded by XACM_0290 or XACM_2503 or XACM_3341.
- H2O + L-alanine zwitterion + NAD(+) <-> H(+) + NADH(2-) + NH4(+) + pyruvate in the intracellular. L-Alanine:NAD+ oxidoreductase (deaminating) (EC 1.4.1.1), encoded by XACM_3392.